Lysine biosynthesis in Citrobacter freundii
Subsystem of 546.470 (emmamglass/ProbioticsAndWomensHealth), a genome-scale metabolic model of Citrobacter freundii. It holds 11 reactions and 24 genes.
The model file names no subsystems; reactions are grouped by the subsystem or pathway that their identifiers have in BiGG, VMH, KEGG or MetaCyc, so a group may be only a fragment of its pathway.
The model names genes by KEGG entries, such as kbs:EPA93_25850. These are probably homologs, not this organism's own genes.

1. 2-Aminoadipic Aminotransferase (rxn17384_c), EC 2.6.1.39
   L-2-Aminoadipate + 2-Oxoglutarate <=> 2-Oxoadipate + L-Glutamate  (cytosol)
   Genes: kbs:EPA93_25850 or cfm:BJL90_18620 or amt:Amet_0031 or dgi:Desgi_0526 or rhz:RHPLAN_47570 or sti:Sthe_2225 or ctm:Cabther_A1999 or mas:Mahau_2250 or cdrk:B9W14_12950

2. N-Succinyl-L-2,6-Diaminoheptanedioate:2-Oxoglutarate Amino-Transferase (rxn03087_c), EC 2.6.1.17
   N-Succinyl-L-2,6-diaminopimelate + 2-Oxoglutarate <=> L-Glutamate + N-Succinyl-L-2-amino-6-oxopimelate  (cytosol)
   Genes: cif:AL515_21555

3. Succinyl-Coa:2,3,4,5-Tetrahydropyridine-2,6-Dicarboxylate N-Succinyltransferase (rxn03031_c), EC 2.3.1.117
   tetrahydrodipicolinate + H2O + Succinyl-CoA <=> N-Succinyl-L-2-amino-6-oxopimelate + CoA  (cytosol)
   Genes: cpar:CUC49_00810 or slau:SLA_1436

4. N-Succinyl-LL-2,6-diaminoheptanedioate amidohydrolase (rxn01973_c), EC 3.5.1.18
   N-Succinyl-L-2,6-diaminopimelate + H2O <=> LL-2,6-Diaminopimelate + Succinate  (cytosol)
   Genes: cyo:CD187_06965 or scv:A4G25_08415

5. Ll-Dap Aminotransferase (rxn24414_c), EC 2.6.1.83
   2-Oxoglutarate + LL-2,6-Diaminopimelate => H2O + L-Glutamate + H+ + tetrahydrodipicolinate  (cytosol)
   Genes: mhaz:BHR79_06720

6. (S)-2,3,4,5-tetrahydropyridine-2,6-dicarboxylate:NAD(P)+ oxidoreductase (rxn27816_c), EC 1.3.1.26
   NAD + tetrahydrodipicolinate <=> Dihydrodipicolinate + NADH + H+  (cytosol)
   Genes: cfd:CFNIH1_09865

7. (S)-2,3,4,5-tetrahydropyridine-2,6-dicarboxylate:NAD(P)+ oxidoreductase (rxn27815_c), EC 1.3.1.26
   NADP + tetrahydrodipicolinate <=> NADPH + H+ + Dihydrodipicolinate  (cytosol)
   Genes: cfd:CFNIH1_09865

8. DAPE (rxn27789_c), EC 5.1.1.7
   LL-2,6-Diaminopimelate <=> meso-2,6-Diaminopimelate  (cytosol)
   Genes: cbra:A6J81_16745

9. Udp-N-Acetylmuramoyl-L-Alanyl-D-Glutamate:(L)-Meso-2,6-Diaminoheptanedioate Gamma-Ligase (Adp-Forming) (rxn02011_c), EC 6.3.2.13
   meso-2,6-Diaminopimelate + ATP + UDP-N-acetylmuramoyl-L-alanyl-D-glutamate => UDP-N-acetylmuramoyl-L-alanyl-D-gamma-glutamyl-meso-2-6-diaminopimelate + ADP + Phosphate + H+  (cytosol)
   Genes: cyo:CD187_20100

10. UDP-N-acetylmuramoyl-L-alanyl-D-glutamyl-meso-2,6-diaminopimeloyl-D-alanyl-D-alanine synthetase (rxn13914_c), EC 6.3.2.10, 6.3.2.15
   Ala-Ala + UDP-N-acetylmuramoyl-L-alanyl-D-gamma-glutamyl-meso-2-6-diaminopimelate + ATP <=> UDP-N-acetylmuramoyl-L-alanyl-D-glutamyl-6-carboxy-L-lysyl-D-alanyl- D-alanine + ADP + Phosphate + H+  (cytosol)
   Genes: kim:G3T16_04170 or cpot:FOB25_07205 or hmo:HM1_1592 or halk:CUU95_12670

11. DAP-decarboxylase (rxn27788_c), EC 4.1.1.20
   H+ + meso-2,6-Diaminopimelate => L-Lysine + CO2  (cytosol)
   Genes: barn:D1092_01045 or cpot:FOB25_15980